Terpenoid backbone biosynthesis in Sideroxydans lithotrophicus (strain ES-1)
Subsystem of Path2Models BMID000000140387, a genome-scale metabolic model of Sideroxydans lithotrophicus (strain ES-1). It holds 17 reactions and 22 genes.
The model assigns no subsystems; reactions are grouped by the KEGG pathway of their KEGG reaction, so a group may be only a fragment of its pathway. Arrows are two-way because the pipeline did not curate directions.

1. 1-Deoxy-D-xylulose-5-phosphate pyruvate-lyase (carboxylating), EC 2.2.1.7
   H(+) + pyruvate + D-glyceraldehyde 3-phosphate ⇌ CO(2) + 1-deoxy-D-xylulose 5-phosphate(2-)  (intracellular)
   Genes: Slit_0706 or MetaCyc_GH9F_718_MONOMER

2. 1-Deoxy-D-xylulose-5-phosphate isomeroreductase, EC 1.1.1.267
   H(+) + NADPH + 1-deoxy-D-xylulose 5-phosphate(2-) ⇌ 2-C-methyl-D-erythritol 4-phosphate(2-) + NADP(+)  (intracellular)
   Genes: Slit_1645 or MetaCyc_GH9F_1678_MONOMER

3. CTP: 2-C-Methyl-D-erythritol 4-phosphate cytidylyltransferase, EC 2.7.7.60
   H(+) + diphosphate(3-) + 4-CDP-2-C-methyl-D-erythritol(2-) ⇌ H(+) + 2-C-methyl-D-erythritol 4-phosphate(2-) + CTP(3-)  (intracellular)
   Genes: Slit_2231 or MetaCyc_GH9F_2278_MONOMER

4. dimethyallyl diphosphate:NADP+ oxidoreductase, EC 1.17.1.2
   Dimethylallyl diphosphate + H2O + NADP(+) ⇌ H(+) + NADPH + 1-hydroxy-2-methyl-2-(E)-butenyl 4-diphosphate  (intracellular)
   Genes: Slit_2088 or MetaCyc_GH9F_2134_MONOMER

5. (E)-4-hydroxy-3-methylbut-2-en-1-yl-diphosphate:oxidized ferredoxin oxidoreductase (hydrating), EC 1.17.7.1
   H(+) + 2-C-methyl-D-erythritol 2,4-cyclic diphosphate(2-) + 2 reduced ferredoxin ⇌ 2 oxidized ferredoxin + H2O + 1-hydroxy-2-methyl-2-(E)-butenyl 4-diphosphate  (intracellular)
   Genes: Slit_1414 or MetaCyc_GH9F_1434_MONOMER

6. R08210, EC 1.17.1.2
   Dimethylallyl diphosphate + H2O + NAD(+) ⇌ H(+) + NADH(2-) + 1-hydroxy-2-methyl-2-(E)-butenyl 4-diphosphate  (intracellular)
   Genes: Slit_2088

7. isopentenyl-diphosphate:NAD(P)+ oxidoreductase, EC 1.17.1.2
   H2O + NADP(+) + Isopentenyl diphosphate ⇌ H(+) + NADPH + 1-hydroxy-2-methyl-2-(E)-butenyl 4-diphosphate  (intracellular)
   Genes: Slit_2088 or MetaCyc_GH9F_2134_MONOMER

8. isopentenyl-diphosphate:NAD+ oxidoreductase, EC 1.17.1.2
   H2O + NAD(+) + Isopentenyl diphosphate ⇌ H(+) + NADH(2-) + 1-hydroxy-2-methyl-2-(E)-butenyl 4-diphosphate  (intracellular)
   Genes: Slit_2088

9. ATP:4-(Cytidine 5'-diphospho)-2-C-methyl-D-erythritol 2-phosphotransferase, EC 2.7.1.148
   H(+) + 4-CDP-2-C-methyl-D-erythritol 2-phosphate + ADP ⇌ 4-CDP-2-C-methyl-D-erythritol(2-) + ATP  (intracellular)
   Genes: Slit_2355 or MetaCyc_GH9F_2404_MONOMER

10. 2-Phospho-4-(cytidine 5'-diphospho)-2-C-methyl-D-erythritol CMP-lyase (cyclizing), EC 4.6.1.12
   4-CDP-2-C-methyl-D-erythritol 2-phosphate ⇌ 2-C-methyl-D-erythritol 2,4-cyclic diphosphate(2-) + CMP  (intracellular)
   Genes: Slit_2230 or MetaCyc_GH9F_2277_MONOMER

11. CAAX protease, EC 3.4.22.-, 3.4.24.84
   H2O + S-Farnesyl protein ⇌ a peptide + Protein C-terminal S-farnesyl-L-cysteine  (intracellular)
   Genes: Slit_1042

12. Isopentenyl-diphosphate delta3-delta2-isomerase, EC 5.3.3.2
   Dimethylallyl diphosphate ⇌ Isopentenyl diphosphate  (intracellular)

13. GPPSYN-RXN, EC 2.5.1.1, 2.5.1.10, 2.5.1.29
   Dimethylallyl diphosphate + Isopentenyl diphosphate ⇌ Geranyl diphosphate + diphosphate(3-)  (intracellular)
   Genes: Slit_0705

14. Geranyl-diphosphate:isopentenyl-diphosphate geranyltrans-transferase, EC 2.5.1.1, 2.5.1.10, 2.5.1.29
   Geranyl diphosphate + Isopentenyl diphosphate ⇌ diphosphate(3-) + Farnesyl diphosphate  (intracellular)
   Genes: Slit_0705

15. (2E,6E)-farnesyl-diphosphate:isopentenyl-diphosphate cistransferase (adding 8 isopentenyl units), EC 2.5.1.31
   Farnesyl diphosphate + 8 Isopentenyl diphosphate ⇌ 8 diphosphate(3-) + Undecaprenyl diphosphate  (intracellular)
   Genes: Slit_1647 or MetaCyc_GH9F_1680_MONOMER

16. (2E,6E)-farnesyl-diphosphate:isopentenyl-diphosphate farnesyltranstransferase (adding 4 isopentenyl units), EC 2.5.1.30
   Farnesyl diphosphate + 4 Isopentenyl diphosphate ⇌ 4 diphosphate(3-) + all-trans-Heptaprenyl diphosphate  (intracellular)
   Genes: Slit_0430 or MetaCyc_GH9F_439_MONOMER or MetaCyc_GH9F_323_MONOMER

17. (2E,6E)-farnesyl-diphosphate:isopentenyl-diphosphate farnesyltranstransferase (adding 5 isopentenyl units), EC 2.5.1.90
   Farnesyl diphosphate + 5 Isopentenyl diphosphate ⇌ 5 diphosphate(3-) + all-trans-Octaprenyl diphosphate  (intracellular)
   Genes: Slit_0321

Genes: Slit_0706, MetaCyc_GH9F_718_MONOMER, Slit_1645, MetaCyc_GH9F_1678_MONOMER, Slit_2231, MetaCyc_GH9F_2278_MONOMER, Slit_2355, MetaCyc_GH9F_2404_MONOMER, Slit_2230, MetaCyc_GH9F_2277_MONOMER, Slit_1414, MetaCyc_GH9F_1434_MONOMER, Slit_2088, MetaCyc_GH9F_2134_MONOMER, Slit_0705, Slit_1647, MetaCyc_GH9F_1680_MONOMER, Slit_0430, MetaCyc_GH9F_439_MONOMER, MetaCyc_GH9F_323_MONOMER, Slit_0321, Slit_1042